Model Exported from COBRA Toolbox (emilpaulitz/PCM): MetaCyc:cyanate degradation
Organism: an organism or community that the file does not name
3 reactions and 1 gene.

1. carbamate hydro-lyase; (R03546)
   H+, proton + Bicarbonate + Cyanate => Carbamate + CO2, carbon dioxide  (chloroplast)
   Note: Evidence and GPR from Uniprot or BRENDA

2. carbonate hydro-lyase (carbon-dioxide-forming) (reversible) (R10092_REV), EC 4.2.1.1
   H2O, water + CO2, carbon dioxide => H+, proton + Bicarbonate  (chloroplast)
   Genes: ATSus_1_3G10560

3. carbonate hydro-lyase (carbon-dioxide-forming) (R10092), EC 4.2.1.1
   H+, proton + Bicarbonate => H2O, water + CO2, carbon dioxide  (chloroplast)
   Genes: ATSus_1_3G10560